One subsystem of ectocyc (bioasp/meneco), a genome-scale metabolic model of an organism or community that the file does not name: 4 reactions.
The model file names no subsystems; reactions are grouped by the subsystem or pathway that their identifiers have in BiGG, VMH, KEGG or MetaCyc, so a group may be only a fragment of its pathway.

1. RXN-10779
   5-hydroxyindole acetaldehyde: C10H9NO2 + L-cysteine: C3H7NO2S ⇌ 5-hydroxyindole thiazolidine carboxylate: C13H14N2O3S + H2O: H2O  (CCO-CYTOSOL)

2. serotonin sulfotransferase
   serotonin: C10H13N2O + phosphoadenosine-5'-phosphosulfate: C10H11N5O13P2S ⇌ adenosine 3',5'-bisphosphate: C10H11N5O10P2 + serotonin O-sulfate: C10H12N2O4S + H+: H  (CCO-CYTOSOL)

3. 5-hydroxyindole acetaldehyde reductase
   5-hydroxyindole acetaldehyde: C10H9NO2 + NADH: C21H27N7O14P2 + H+: H ⇌ 5-hydroxytryptophol: C10H11NO2 + NAD+: C21H26N7O14P2  (CCO-CYTOSOL)

4. 5-hydroxytryptophol sulfotransferase
   5-hydroxytryptophol: C10H11NO2 + phosphoadenosine-5'-phosphosulfate: C10H11N5O13P2S ⇌ adenosine 3',5'-bisphosphate: C10H11N5O10P2 + H+: H + 5-hydroxytryptophol sulfate: C10H10NO5S  (CCO-CYTOSOL)

Subsystem: serotonin degradation